Tryptophan metabolism in Enterobacter cloacae subsp cloacae ENHKU01
Subsystem of AGORA2 Enterobacter cloacae subsp cloacae ENHKU01, a genome-scale metabolic model of Enterobacter cloacae subsp cloacae ENHKU01, version 2.01. It holds 16 reactions and 33 genes.

1. 5-Hydroxy-L-Tryptophan Decarboxy-Lyase, EC 4.1.1.28
   5-hydroxy-L-tryptophan + proton → Carbon dioxide + Serotonin  (cytosol)
   Genes: ECENHK_RS21895 or WP_014885691.1

2. 5-Hydroxykynurenamine Decarboxy-Lyase, EC 4.1.1.28
   5-hydroxykynurenine + proton → 5-Hydroxykynurenamine + Carbon dioxide  (cytosol)
   Genes: ECENHK_RS21895 or WP_014885691.1

3. Acetyl Coenzyme A C-Acetyltransferase, EC 2.3.1.9
   2 Acetyl-CoA ⇌ Acetoacetyl-CoA + Coenzyme A  (cytosol)
   Genes: (ECENHK_RS09405 or ECENHK_RS21420 or ECENHK_RS15890 or WP_014884685.1 or ECENHK_RS18280 or WP_008501515.1) or (ECENHK_RS09405 or WP_014883499.1 or ECENHK_RS21420 or WP_014883706.1 or WP_014885099.1 or ECENHK_RS15890 or ECENHK_RS18280)

4. anthranilate synthase, EC 4.1.3.27
   chorismate + L-glutamine → anthranilate + L-glutamate + proton + Pyruvate  (cytosol)
   Genes: 1211025.3.2488_1.peg or 1211025.3.2489_2_5.peg

5. anthranilate phosphoribosyltransferase, EC 2.4.2.18
   anthranilate + 5-Phospho-alpha-D-ribose 1-diphosphate → Diphosphate + N-(5-Phospho-D-ribosyl)anthranilate  (cytosol)
   Genes: 1211025.3.2489_2_5.peg

6. phosphoribosylanthranilate isomerase, EC 5.3.1.24
   N-(5-Phospho-D-ribosyl)anthranilate ⇌ 1-(2-Carboxyphenylamino)-1-deoxy-D-ribulose 5-phosphate  (cytosol)
   Genes: 1211025.3.2490_9_6.peg

7. indole-3-glycerol-phosphate synthase, EC 4.1.1.48
   1-(2-Carboxyphenylamino)-1-deoxy-D-ribulose 5-phosphate + proton → C-(3-Indolyl)-glycerol 3-phosphate + Carbon dioxide + Water  (cytosol)
   Genes: 1211025.3.2490_9_6.peg

8. tryptophan synthase (indoleglycerol phosphate), EC 4.2.1.20
   C-(3-Indolyl)-glycerol 3-phosphate + L-serine → Glyceraldehyde 3-phosphate + Water + L-tryptophan  (cytosol)
   Genes: 1211025.3.2491_11.peg or 1211025.3.2492_10.peg or 1211025.3.554_10.peg or 1211025.3.555_11.peg

9. (1S,2R)-1-C-(indol-3-yl)glycerol 3-phosphate, EC 4.2.1.20
   C-(3-Indolyl)-glycerol 3-phosphate ⇌ Glyceraldehyde 3-phosphate + Indole  (cytosol)
   Genes: ((ECENHK_RS02850 or ECENHK_RS12615) and (ECENHK_RS12620 or ECENHK_RS02845)) or ECENHK_RS04960

10. tryptophan synthase (indole), EC 4.2.1.122, 4.2.1.20
   Indole + L-serine → Water + L-tryptophan  (cytosol)
   Genes: ((ECENHK_RS12615 or ECENHK_RS02850) and (ECENHK_RS02845 or ECENHK_RS12620)) or ECENHK_RS04960

11. L-Tryptophan Decarboxy-Lyase, EC 4.1.1.28
   proton + L-tryptophan → Carbon dioxide + Tryptamine  (cytosol)
   Genes: WP_014885691.1 or ECENHK_RS21895

12. anthranilate synthase 2, EC 4.1.3.27
   chorismate + Ammonium → anthranilate + Water + proton + Pyruvate  (cytosol)
   Genes: ECENHK_RS12600 and ECENHK_RS12605

13. 5-(2-Formylethyl)-4,6-dihydroxypicolinate: NADP+ Oxidoreductase
   5-(beta-Formylethyl)-4,6-dihydroxypicolinate + Water + Nicotinamide adenine dinucleotide phosphate ⇌ 5-(beta-Carboxyethyl)-4,6-dihydroxypicolinate + 2 proton + Nicotinamide adenine dinucleotide phosphate - reduced  (cytosol)
   Genes: ECENHK_RS10345 or WP_014885559.1 or WP_014883668.1 or ECENHK_RS21085 or WP_014884670.1

14. 5-(2-Formylethyl)-4,6-dihydroxypicolinate: NAD+ Oxidoreductase
   5-(beta-Formylethyl)-4,6-dihydroxypicolinate + Water + Nicotinamide adenine dinucleotide ⇌ 5-(beta-Carboxyethyl)-4,6-dihydroxypicolinate + 2 proton + Nicotinamide adenine dinucleotide - reduced  (cytosol)
   Genes: ECENHK_RS10345 or WP_014885559.1 or WP_014883668.1 or ECENHK_RS21085 or WP_014884670.1

15. Catalase, EC 1.11.1.6
   2 3-hydroxyanthranilate + 4 O2 → Cinnavalininate + 2 Hydrogen peroxide + 4 proton + 2 superoxide  (cytosol)
   Genes: ECENHK_RS09280 or ECENHK_RS21915

16. Picolinic Acid Decarboxylase, EC 4.1.1.45
   cis,cis-2-amino-3-(3-oxoprop-1-enyl)but-2-enedioate + proton → 2-aminomuconate 6-semialdehyde(1-) + Carbon dioxide  (cytosol)
   Genes: WP_014885537.1

Genes: ECENHK_RS21895, WP_014885691.1, ECENHK_RS09405, ECENHK_RS21420, ECENHK_RS15890, WP_014884685.1, ECENHK_RS18280, WP_008501515.1, WP_014883499.1, WP_014883706.1, WP_014885099.1, 1211025.3.2489_2_5.peg, 1211025.3.2488_1.peg, ECENHK_RS12600, ECENHK_RS12605, ECENHK_RS10345, WP_014885559.1, WP_014883668.1, ECENHK_RS21085, WP_014884670.1, ECENHK_RS09280, ECENHK_RS21915, 1211025.3.2490_9_6.peg, WP_014885537.1, 1211025.3.2491_11.peg, 1211025.3.2492_10.peg, 1211025.3.554_10.peg, 1211025.3.555_11.peg, ECENHK_RS12615, ECENHK_RS02850, ECENHK_RS02845, ECENHK_RS12620, ECENHK_RS04960